KBase model GCF_000724775.3, a genome-scale metabolic model of Lysinibacillus fusiformis: subsystems with one or two reactions
The model file names no subsystems; reactions are grouped by the subsystem or pathway that their identifiers have in BiGG, VMH, KEGG or MetaCyc, so a group may be only a fragment of its pathway.

Biosynthesis of siderophore group nonribosomal peptides
1. Isochorismate pyruvate-hydrolase, EC 3.3.2.1
   H2O + Isochorismate -> Pyruvate + 2,3-Dihydroxy-2,3-dihydrobenzoate  (cytosol)
   Genes: HR49_RS14365 and HR49_RS08165 and HR49_RS13835
2. isochorismate pyruvate-lyase (salicylate-forming), EC 4.2.99.21
   Isochorismate -> Pyruvate + SALC  (cytosol)
   Genes: splB [HR49_RS16185]

Benzoate degradation
1. (S)-3-Hydroxybutanoyl-CoA:NADP+ oxidoreductase, EC 1.1.1.157
   NADP + (S)-3-Hydroxybutyryl-CoA <-> NADPH + H+ + Acetoacetyl-CoA  (cytosol)
   Genes: HR49_RS21150 and HR49_RS04940
2. 4-oxalocrotonate tautomerase, EC 5.3.2.-, 5.3.2.6
   2-Hydroxymuconate -> 4-Oxalocrotonate  (cytosol)
   Genes: HR49_RS21235

S-adenosyl-L-methionine cycle I
1. S-ribosylhomocysteine lyase, EC 4.4.1.21
   S-Ribosylhomocysteine -> Homocysteine + 4-5-dihydroxy-2-3-pentanedione  (cytosol)
   Genes: HR49_RS17735

glycerol-3-phosphate to cytochrome bo oxidase electron transfer
1. sn-glycerol 3-phosphate:ubiquinone-8 oxidoreductase, EC 1.1.5.3, 1.1.99.5
   Glycerol-3-phosphate + Ubiquinone-8 -> Glycerone-phosphate + Ubiquinol-8  (cytosol)
   Genes: HR49_RS17935 and HR49_RS03515
2. anaerobic glycerol-3-phosphate dehydrogenase, EC 1.1.5.3, 1.1.99.5
   Glycerol-3-phosphate + 2-Demethylmenaquinone 8 -> Glycerone-phosphate + 2-Demethylmenaquinol 8  (cytosol)
   Genes: HR49_RS17935 and HR49_RS03515

(aminomethyl)phosphonate degradation
1. diphosphate phosphohydrolase, EC 3.6.1.1
   H2O + PPi -> 2 Phosphate + H+  (cytosol)
   Genes: ppaX [HR49_RS04495] or HR49_RS02460

Cysteine Metabolism
1. O3-acetyl-L-serine:thiosulfate 2-amino-2-carboxyethyltransferase (reducing, L-cysteine-forming), EC 2.5.1.47, 2.5.1.49
   H2S2O3 + O-Acetyl-L-serine + trdrd -> Acetate + H+ + Sulfite + L-Cysteine + trdox  (cytosol)
   Genes: cysK [HR49_RS23370]

Ascorbate and aldarate metabolism
1. L-gulono-1,4-lactone:oxygen 2-oxidoreductase, EC 1.1.3.8
   O2 + L-Gulonolactone -> H2O2 + L-xylo-Hexulonolactone  (cytosol)
   Genes: HR49_RS09535
2. rxn00449, EC 1.1.3.8
   L-Ascorbate + H+ <-> L-xylo-Hexulonolactone  (cytosol)
   Genes: HR49_RS09535

Inositol phosphate metabolism
1. 1D-myo-Inositol 1-phosphate phosphohydrolase, EC 3.1.3.25
   H2O + Inositol 1-phosphate -> Phosphate + L-Inositol  (cytosol)
   Genes: HR49_RS19290
2. 1D-myo-Inositol 4-phosphate phosphohydrolase, EC 3.1.3.25
   H2O + Inositol 4-phosphate -> Phosphate + L-Inositol  (cytosol)
   Genes: HR49_RS19290

Purine and Pyrimidine Biosynthesis
1. dihydroorotic acid (menaquinone-8), EC 1.3.3.1
   S-Dihydroorotate + Menaquinone 8 -> Orotate + Menaquinol 8  (cytosol)
   Genes: HR49_RS18890 and HR49_RS18885

Fructose and mannose metabolism
1. ATP:D-fructose-1-phosphate 6-phosphotransferase, EC 2.7.1.56
   ATP + D-fructose-1-phosphate <-> ADP + H+ + D-fructose-1,6-bisphosphate  (cytosol)
   Genes: pfkB [HR49_RS19870]
2. D-Fructose 1-phosphate D-glyceraldehyde-3-phosphate-lyase, EC 4.1.2.13
   D-fructose-1-phosphate <-> Glycerone-phosphate + D-Glyceraldehyde  (cytosol)
   Genes: HR49_RS21105

poly(ribitol phosphate) wall teichoic acid biosynthesis I (B. subtilis)
1. UDP-N-acetyl-D-mannosamine:N-acetyl-beta-D-glucosaminyldiphosphoundecaprenol beta-1,4-N-acetylmannosaminyltransferase, EC 2.4.1.187
   UDP-N-acetyl-D-mannosamine + Undecaprenyl diphospho N-acetyl-glucosamine <-> UDP + N-Acetyl-beta-D-mannosaminyl-1,4-N-acetyl-D- glucosaminyldiphosphoundecaprenol  (cytosol)
   Genes: HR49_RS20825

Phosphonate and phosphinate metabolism
1. (2-Aminoethyl)phosphonate:pyruvate aminotransferase, EC 2.6.1.37
   Pyruvate + Ciliatine <-> L-Alanine + Phosphonoacetaldehyde  (cytosol)
   Genes: phnW [HR49_RS19395]
2. 2-Phosphonoacetaldehyde phosphonohydrolase, EC 3.11.1.1
   H2O + Phosphonoacetaldehyde -> Phosphate + H+ + Acetaldehyde  (cytosol)
   Genes: phnX [HR49_RS19390]

glycerol degradation I
1. glycerol transport in/out via diffusion reversible
   Glycerol [cytosol] <-> Glycerol [extracellular space]
   Genes: HR49_RS03525

Butirosin and neomycin biosynthesis
1. FMNH2:NAD+ oxidoreductase, EC 1.5.1.-, 1.5.1.29, 1.5.1.39
   NADH + FMN + 2 H+ -> NAD + FMNH2  (cytosol)
   Genes: HR49_RS09410 and ssuE [HR49_RS19765] and HR49_RS21615

Teichoic acid biosynthesis
1. trans-hexaprenyltranstransferase, EC 2.5.1.-, 2.5.1.30
   Isopentenyldiphosphate + all-trans-Hexaprenyl diphosphate -> PPi + H+ + all-trans-Heptaprenyl diphosphate  (cytosol)
   Genes: hepT [HR49_RS16605] and HR49_RS16615

superpathway of phospholipid biosynthesis I (bacteria)
1. acyl-CoA:sn-glycerol-3-phosphate 1-O-acyltransferase, EC 2.3.1.15
   Glycerol-3-phosphate + strcoa -> CoA + 1-octadecanoyl-sn-glycerol 3-phosphate  (cytosol)
   Genes: plsX [HR49_RS18670] and HR49_RS21830 and plsY [HR49_RS11485]

Carbon fixation in photosynthetic organisms
1. Sedoheptulose 1,7-bisphosphate D-glyceraldehyde-3-phosphate-lyase, EC 4.1.2.-, 4.1.2.13
   Sedoheptulose 1,7-bisphosphate <-> Glycerone-phosphate + D-Erythrose4-phosphate  (cytosol)
   Genes: HR49_RS21105
2. D-Fructose 6-phosphate:D-glyceraldehyde-3-phosphate glycolaldehyde transferase, EC 2.2.1.1
   D-fructose-6-phosphate + Glyceraldehyde3-phosphate <-> D-Xylulose5-phosphate + D-Erythrose4-phosphate  (cytosol)
   Genes: tkt [HR49_RS17780]

Peptidoglycan Metabolism
1. Undecaprenyl-diphospho-N-acetylmuramoyl-(N-acetylglucosamine)-, EC 6.3.1.2
   ATP + NH3 + Undecaprenyl-diphospho-N-acetylmuramoyl-(N-acetylglucosamine)-L-alanyl-D-glutamyl-L-lysyl-D-alanyl-D-alanine -> ADP + Phosphate + H+ + Undecaprenyl-diphospho-N-acetylmuramoyl-(N-acetylglucosamine)-L-alanyl-D-glutaminyl-L-lysyl-D-alanyl-D-alanine  (cytosol)
   Genes: glnA [HR49_RS17880] and glnA [HR49_RS17570]

Aminobenzoate degradation
1. Acylamide aminohydrolase, EC 3.5.1.4
   H2O + Benzamide -> NH3 + Benzoate  (cytosol)
   Genes: HR49_RS21460
2. 4-Nitrophenyl phosphate phosphohydrolase, EC 3.1.3.1, 3.1.3.2, 3.1.3.41
   H2O + 4-Nitrophenyl phosphate -> Phosphate + PNP  (cytosol)
   Genes: HR49_RS04695

Transport, Outer Membrane Porin
1. FE3t4
   fe3 [extracellular space] -> fe3 [cytosol]
   Genes: efeO [HR49_RS14620] and efeB [HR49_RS14615]
2. Potassium uptake, EC 1.A.1.-.-
   K+ [extracellular space] <-> K+ [cytosol]
   Genes: HR49_RS00150

Transport, periplasmatic
1. Uridine permease
   H+ [extracellular space] + Uridine [extracellular space] <-> H+ [cytosol] + Uridine [cytosol]
   Genes: HR49_RS05935
2. cellobiose transport via PEP:Pyr PTS
   Phosphoenolpyruvate [cytosol] + CELB [extracellular space] <-> Pyruvate [cytosol] + cellobiose 6-phoshate [cytosol]
   Genes: (HR49_RS07415 and HR49_RS07410) or HR49_RS07405

Lipopolysaccharide biosynthesis
1. D-glycero-beta-D-manno-heptose 1,7-bisphosphate 7-phosphohydrolase, EC 3.1.3.82
   H2O + D-Glycero-D-manno-heptose1-7-bisphosphate -> Phosphate + D-Glycero-D-manno-heptose1-phosphate  (cytosol)
   Genes: HR49_RS05170

Naphthalene degradation
1. rxn04712, EC 4.1.99.-
   Fumarate + 2-Methylnaphthalene -> Naphthyl-2-methyl-succinic acid  (cytosol)
   Genes: splB [HR49_RS16185]

Lipoic acid metabolism
1. ATP:lipoate adenylyltransferase, EC 2.7.7.63
   ATP + Lipoate <-> PPi + Lipoyl-AMP  (cytosol)
   Genes: HR49_RS04430

superoxide radicals degradation
1. Superoxide:superoxide oxidoreductase, EC 1.15.1.1
   2 H+ + 2 O2- -> O2 + H2O2  (cytosol)
   Genes: HR49_RS08290 or HR49_RS21910

superpathway of chorismate metabolism
1. GTP 7,8-8,9-dihydrolase, EC 3.5.4.16
   H2O + GTP -> Formate + H+ + 7,8-Dihydroneopterin 3'-triphosphate  (cytosol)
   Genes: folE [HR49_RS16625]
2. 1,4-dihydroxy-2-naphthoate octaprenyltransferase, EC 2.5.1.74
   1-4-Dihydroxy-2-naphthoate + Farnesylfarnesylgeraniol -> CO2 + PPi + 2-Demethylmenaquinol 8  (cytosol)

TCA cycle VII (acetate-producers)
1. FAD-dependent malate dehydrogenase, EC 1.1.5.4, 1.1.99.16
   L-Malate + Ubiquinone-8 -> Oxaloacetate + Ubiquinol-8  (cytosol)
   Genes: mqo [HR49_RS00395]

Tyrosine metabolism
1. 3-Hydroxyphenylacetate,NADH:oxygen oxidoreductase (3-hydroxylating), EC 1.14.13.3, 1.14.14.9
   NADH + O2 + H+ + 3-Hydroxyphenylacetate -> H2O + NAD + Homoprotocatechuate  (cytosol)
   Genes: hpaB [HR49_RS07495]
2. 4-hydroxyphenylacetate,NADH:oxygen oxidoreductase (3-hydroxylating), EC 1.14.13.3, 1.14.14.9
   NADH + O2 + H+ + 4-Hydroxyphenylacetate -> H2O + NAD + Homoprotocatechuate  (cytosol)
   Genes: hpaB [HR49_RS07495]

rubber biosynthesis
1. Farnesyl diphosphate:Isopentenyl diphosphate farnesyl cistransferase, EC 2.5.1.-
   Isopentenyldiphosphate + Farnesyldiphosphate -> PPi + H+ + trans,trans,cis-Geranylgeranyl diphosphate  (cytosol)
   Genes: HR49_RS18320

molybdenum cofactor biosynthesis
1. ATP phosphohydrolase (molybdate-importing), EC 3.6.3.29, 3.A.1.8.-
   H2O [cytosol] + ATP [cytosol] + Molybdate [extracellular space] -> ADP [cytosol] + Phosphate [cytosol] + H+ [cytosol] + Molybdate [cytosol]
   Genes: HR49_RS09915

heterolactic fermentation
1. rxn11040, EC 1.1.1.343, 1.1.1.44
   NAD + 6-Phospho-D-gluconate <-> NADH + CO2 + D-Ribulose5-phosphate  (cytosol)
   Genes: gnd [HR49_RS00350]

ATP biosynthesis
1. F(1)-ATPase, EC 3.6.3.14, 7.1.2.2
   ADP [cytosol] + Phosphate [cytosol] + 4 H+ [extracellular space] <-> H2O [cytosol] + ATP [cytosol] + 3 H+ [cytosol]
   Genes: atpD [HR49_RS20940] and HR49_RS20935 and HR49_RS20955 and atpA [HR49_RS20950] and HR49_RS20975 and atpG [HR49_RS20945]

Biotin metabolism
1. S-Adenosyl-L-methionine:8-amino-7-oxononanoate aminotransferase, EC 2.6.1.62
   S-Adenosyl-L-methionine + 8-Amino-7-oxononanoate <-> 7-8-Diaminononanoate + S-Adenosyl-4-methylthio-2-oxobutanoate  (cytosol)
   Genes: HR49_RS21440 and HR49_RS15095 and HR49_RS16375 and bioA [HR49_RS09115]
2. 7,8-Diaminononanoate:carbon-dioxide cyclo-ligase, EC 6.3.3.3
   ATP + CO2 + 7-8-Diaminononanoate -> ADP + Phosphate + 3 H+ + Dethiobiotin  (cytosol)
   Genes: bioD [HR49_RS09110]

adenosylcobalamin biosynthesis II (aerobic)
1. S-adenosyl-L-methionine:uroporphyrinogen-III C-methyltransferase, EC 2.1.1.107
   S-Adenosyl-L-methionine + UroporphyrinogenIII <-> S-Adenosyl-homocysteine + H+ + Precorrin 1  (cytosol)
   Genes: cobA [HR49_RS05275] and cobA [HR49_RS09345]
2. S-adenosyl-L-methionine:precorrin-1 C-methyltransferase, EC 2.1.1.107
   S-Adenosyl-L-methionine + Precorrin 1 <-> S-Adenosyl-homocysteine + Precorrin 2  (cytosol)
   Genes: cobA [HR49_RS05275] and cobA [HR49_RS09345]

aerobic respiration I (cytochrome c)
1. dihydronicotinamide adenine dinucleotide-coenzyme Q reductase, EC 1.6.5.2, 1.6.5.3, 1.6.5.9
   NADH + H+ + Ubiquinone-8 -> NAD + Ubiquinol-8  (cytosol)
   Genes: HR49_RS22385 and HR49_RS05200 and HR49_RS02150 and HR49_RS22910
2. fumarate reductase complex (i.e. FRD, involved in anaerobic respiration, repressed in aerobic respiration), EC 1.3.5.1, 1.3.99.1
   Succinate + Ubiquinone-8 <-> Fumarate + Ubiquinol-8  (cytosol)
   Genes: sdhA [HR49_RS06725] or HR49_RS06720 or (sdhA [HR49_RS06725] and sdhB [HR49_RS06730])

ophiobolin F biosynthesis
1. geranylgeranyl-diphosphate:isopentenyl-diphosphate transtransferase, EC 2.5.1.81
   Isopentenyldiphosphate + Geranylgeranyl diphosphate -> PPi + H+ + pendp  (cytosol)
   Genes: hepT [HR49_RS16605] or HR49_RS16615

Tryptophan metabolism
1. N-Formyl-L-kynurenine amidohydrolase, EC 3.5.1.9
   H2O + N-Formylkynurenine <-> Formate + H+ + L-Kynurenine  (cytosol)
   Genes: HR49_RS14580
2. Indole-3-acetamide amidohydrolase, EC 3.5.1.4
   H2O + Indole-3-acetamide -> NH3 + Indoleacetate  (cytosol)
   Genes: HR49_RS21460

enterobacterial common antigen biosynthesis
1. UDP-N-acetyl-D-glucosamine:undecaprenyl-phosphate N-acetyl-D-glucosamine phosphotransferase, EC 2.7.8.33
   UDP-N-acetylglucosamine + Undecaprenylphosphate <-> UMP + Undecaprenyl diphospho N-acetyl-glucosamine  (cytosol)
   Genes: HR49_RS20705 and HR49_RS10515

Quinone Biosynthesis
1. PPTT, EC 2.5.1.-, 2.5.1.33
   Isopentenyldiphosphate + pendp -> PPi + H+ + all-trans-Hexaprenyl diphosphate  (cytosol)
   Genes: hepT [HR49_RS16605] or HR49_RS16615

long-chain fatty acid activation
1. acyl-coenzyme A ligase, EC 6.2.1.3
   ATP + CoA + ocdca -> PPi + AMP + H+ + strcoa  (cytosol)
   Genes: HR49_RS11410 and HR49_RS21565 and HR49_RS21190 and HR49_RS03675 and HR49_RS02940 and HR49_RS04460 and HR49_RS06670
2. acyl-coenzyme A ligase, EC 6.2.1.3
   ATP + CoA + Myristic acid -> PPi + AMP + H+ + Myristoyl-CoA  (cytosol)
   Genes: HR49_RS11410 and HR49_RS21565 and HR49_RS21190 and HR49_RS03675 and HR49_RS02940 and HR49_RS04460 and HR49_RS06670

Methionine and cysteine metabolism
1. O-Succinyl-L-homoserine succinate-lyase (adding cysteine), EC 2.5.1.48
   Succinate + H+ + Cystathionine <-> L-Cysteine + O-Succinyl-L-homoserine  (cytosol)
   Genes: HR49_RS09515

Valine, leucine, and isoleucine metabolism
1. 3-Hydroxy-2-methylpropanoate:NAD+ oxidoreductase, EC 1.1.1.31
   NAD + 3-Hydroxyisobutyrate <-> NADH + H+ + 3-Oxo-2-methylpropanoate  (cytosol)
   Genes: (HR49_RS19690 and HR49_RS19645) or (HR49_RS05025 and HR49_RS16590 and HR49_RS04940)

Central Metabolism
1. 2-oxoglutarate synthase (rev), EC 1.2.7.3
   CO2 + H+ + Succinyl-CoA + Reducedferredoxin <-> CoA + 2-Oxoglutarate + Oxidizedferredoxin  (cytosol)
   Genes: HR49_RS18020 or HR49_RS18015

Carbon fixation pathways in prokaryotes
1. Succinate:(acceptor) oxidoreductase, EC 1.3.99.1
   Fumarate + FADH2 -> FAD + Succinate + H+  (cytosol)
   Genes: HR49_RS06720 and sdhA [HR49_RS06725] and sdhB [HR49_RS06730]

Pentose and glucuronate interconversions
1. L-Arabitol:NADP+ 1-oxidoreductase, EC 1.1.1.21
   NADP + L-Lyxitol <-> NADPH + H+ + L-Arabinose  (cytosol)
   Genes: HR49_RS01815 and HR49_RS23390 and HR49_RS04160

superpathway of cytosolic glycolysis (plants), pyruvate dehydrogenase and TCA cycle
1. 2-Oxoglutarate dehydrogenase complex, EC 1.2.1.M9, 1.2.4.2, 1.8.1.4
   NAD + CoA + 2-Oxoglutarate <-> NADH + CO2 + Succinyl-CoA  (cytosol)
   Genes: HR49_RS12695 or odhB [HR49_RS12690]

Channel-type facilitator
1. potassium transport out via proton antiport, EC 2.A.37.-.-
   H+ [extracellular space] + K+ [cytosol] <-> H+ [cytosol] + K+ [extracellular space]
   Genes: HR49_RS10725 or HR49_RS19730 or (HR49_RS10730 and HR49_RS19510)

Styrene degradation
1. AMID5, EC 3.5.1.4
   H2O + Acrylamide -> NH3 + Acrylate  (cytosol)
   Genes: HR49_RS21460

Carbohydrates and related molecules
1. (R,R)-tartrate carboxy-lyase (D-glycerate-forming), EC 4.1.1.73
   H+ + Tartrate -> CO2 + Glycerate  (cytosol)
   Genes: HR49_RS15145

Nucleotide Metabolism
1. adenylate kinase (Inorganic triphosphate)
   AMP + Triphosphate <-> ADP + PPi  (cytosol)
   Genes: HR49_RS00995

arsenic detoxification (mammals)
1. arsenite transporter via uniport
   Arsenite [cytosol] <-> Arsenite [extracellular space]
   Genes: HR49_RS02250

superpathway of histidine, purine, and pyrimidine biosynthesis
1. (S)-dihydroorotate:quinone oxidoreductase, EC 1.3.3.1, 1.3.5.2
   S-Dihydroorotate + Ubiquinone-8 -> Orotate + Ubiquinol-8  (cytosol)
   Genes: HR49_RS18890 and HR49_RS18885

sedoheptulose bisphosphate bypass
1. ATP:Sedoheptulose 7-phosphate 1-phosphotransferase, EC 2.7.1.11
   ATP + Sedoheptulose7-phosphate <-> ADP + H+ + Sedoheptulose 1,7-bisphosphate  (cytosol)
   Genes: pfkA [HR49_RS06375]

Fatty acid activation
1. fatty-acid--CoA ligase (octadecenoate)
   ATP + CoA + octadecenoate -> PPi + AMP + Octadecenoyl-CoA  (cytosol)
   Genes: HR49_RS11410 and HR49_RS21565 and HR49_RS21190 and HR49_RS03675 and HR49_RS02940 and HR49_RS04460 and HR49_RS06670

Fatty acid synthesis
1. b-ketoacyl synthetase (n-C18:1)
   15 NADPH + Acetyl-CoA + 22 H+ + 8 Malonyl-CoA -> 7 H2O + 15 NADP + 9 CoA + 8 CO2 + octadecenoate  (cytosol)

Toluene degradation
1. 4-Hydroxybenzaldehyde:NADP+ oxidoreductase, EC 1.2.1.7
   H2O + NADP + p-Hydroxybenzaldehyde -> NADPH + 2 H+ + 4-Hydroxybenzoate  (cytosol)

Starch and sucrose metabolism
1. alpha,alpha-Trehalose-6-phosphate phosphoglucohydrolase, EC 3.2.1.122, 3.2.1.93
   D-Glucose + D-glucose-6-phosphate -> H2O + Trehalose 6-phosphate  (cytosol)

L-lysine biosynthesis I
1. L-Aspartate-4-semialdehyde hydro-lyase (adding pyruvate and cyclizing), EC 4.2.1.52
   Pyruvate + L-Aspartate4-semialdehyde -> 2 H2O + H+ + Dihydrodipicolinate  (cytosol)

trehalose biosynthesis I
1. UDPglucose:D-glucose-6-phosphate 1-alpha-D-glucosyltransferase, EC 2.4.1.15
   UDP + Trehalose 6-phosphate -> UDP-glucose + D-glucose-6-phosphate  (cytosol)